One subsystem of E. coli iJR904 (bioasp/meneco-pp), a genome-scale metabolic model of an organism or community that the file does not name: 96 reactions.
The model file names no subsystems; reactions are grouped by the subsystem or pathway that their identifiers have in BiGG, VMH, KEGG or MetaCyc, so a group may be only a fragment of its pathway.

reaction | equation | compartment | EC | gene rule | PMID
3-hydroxyacyl-[acyl-carrier-protein] dehydratase (n-C10:0) | (R)-3-Hydroxydecanoyl-[acyl-carrier protein] => H2O + Trans-Dec-2-enoyl-[acyl-carrier protein] | cytosol | 2.3.1.-, 2.3.1.85, 2.3.1.86 | - | -
Enoyl-[acyl-carrier-protein] reductase (NADPH) (n-C10:0) | H+ + NADPH + Trans-Dec-2-enoyl-[acyl-carrier protein] => NADP+ + Decanoyl-ACP (n-C10:0ACP) | cytosol | 2.3.1.86 | - | -
Fatty-acyl-ACP hydrolase | Decanoyl-ACP (n-C10:0ACP) + H2O => H+ + ACP + Decanoate (n-C10:0) | cytosol | 3.1.2.21 | - | -
Acyl-[acyl-carrier-protein] synthetase  (n-C14:1) | ACP + ATP C10H12N5O13P3 + Tetradecenoate (n-C14:1) => Cis-tetradec-7-enoyl-[acyl-carrier protein] (n-C14:1) + Diphosphate + AMP C10H12N5O7P | cytosol | 6.2.1.20 | - | -
3-oxoacyl-[acyl-carrier-protein] synthase (n-C16:1) | H+ + Malonyl-[acyl-carrier protein] + Cis-tetradec-7-enoyl-[acyl-carrier protein] (n-C14:1) => CO2 + 3-oxo-cis-palm-9-eoyl-[acyl-carrier protein] + ACP | cytosol | 2.3.1.41 | - | -
3-oxoacyl-[acyl-carrier-protein] reductase (n-C16:1) | 3-oxo-cis-palm-9-eoyl-[acyl-carrier protein] + H+ + NADPH => NADP+ + (R)-3-hydroxy-cis-palm-9-eoyl-[acyl-carrier protein] | cytosol | 1.1.1.100 | - | -
Acyl-[acyl-carrier-protein] synthetase  (n-C18:1) | ACP + ATP C10H12N5O13P3 + Octadecenoate (n-C18:1) => Cis-octadec-11-enoyl-[acyl-carrier protein] (n-C18:1) + Diphosphate + AMP C10H12N5O7P | cytosol | - | - | -
Acyl-[acyl-carrier-protein] synthetase  (n-C18:0) | ACP + ATP C10H12N5O13P3 + Octadecanoate (n-C18:0) => Diphosphate + AMP C10H12N5O7P + Octadecanoyl-ACP (n-C18:0ACP) | cytosol | 6.2.1.20 | - | -
Acyl-[acyl-carrier-protein] synthetase  (n-C12:0) | ACP + ATP C10H12N5O13P3 + Dodecanoate (n-C12:0) => Dodecanoyl-ACP (n-C12:0ACP) + Diphosphate + AMP C10H12N5O7P | cytosol | 6.2.1. | - | -
Fatty-acyl-ACP hydrolase | Dodecanoyl-ACP (n-C12:0ACP) + H2O => Dodecanoate (n-C12:0) + H+ + ACP | cytosol | 3.1.2.21 | - | -
Acyl-[acyl-carrier-protein] synthetase  (n-C10:0) | ACP + ATP C10H12N5O13P3 + Decanoate (n-C10:0) => Decanoyl-ACP (n-C10:0ACP) + Diphosphate + AMP C10H12N5O7P | cytosol | 6.2.1.20 | - | -
Acyl-[acyl-carrier-protein] synthetase  (n-C8:0) | ACP + ATP C10H12N5O13P3 + Octanoate (n-C8:0) => Octanoyl-ACP (n-C8:0ACP) + Diphosphate + AMP C10H12N5O7P | cytosol | 6.2.1. | - | -
Fatty-acyl-ACP hydrolase | H2O + Cis-tetradec-7-enoyl-[acyl-carrier protein] (n-C14:1) => H+ + ACP + Tetradecenoate (n-C14:1) | cytosol | 3.1.2.14 | - | -
Trans-2-decenoyl-ACP isomerase | Trans-Dec-2-enoyl-[acyl-carrier protein] <=> Cis-dec-3-enoyl-[acyl-carrier protein] (n-C10:1) | cytosol | - | - | -
3-oxoacyl-[acyl-carrier-protein] reductase (n-C12:0) | 3-Oxododecanoyl-[acyl-carrier protein] + H+ + NADPH <=> NADP+ + (R)-3-Hydroxydodecanoyl-[acyl-carrier protein] | cytosol | 1.1.1.100, 2.3.1.-, 2.3.1.85 | - | -
3-hydroxyacyl-[acyl-carrier-protein] dehydratase (n-C12:0) | (R)-3-Hydroxydodecanoyl-[acyl-carrier protein] => Trans-Dodec-2-enoyl-[acyl-carrier protein] + H2O | cytosol | 2.3.1.-, 2.3.1.85, 2.3.1.86 | - | -
Enoyl-[acyl-carrier-protein] reductase (NADH) (n-C12:0) | H+ + NADH + Trans-Dodec-2-enoyl-[acyl-carrier protein] => Dodecanoyl-ACP (n-C12:0ACP) + NAD+ | cytosol | 2.3.1.- | - | -
Enoyl-[acyl-carrier-protein] reductase (NADPH) (n-C12:0) | H+ + NADPH + Trans-Dodec-2-enoyl-[acyl-carrier protein] => NADP+ + Dodecanoyl-ACP (n-C12:0ACP) | cytosol | 2.3.1.86 | - | -
3-oxoacyl-[acyl-carrier-protein] reductase (n-C12:1) | 3-oxo-cis-dodec-5-enoyl-[acyl-carrier protein] + H+ + NADPH => NADP+ + (R)-3-hydroxy-cis-dodec-5-enoyl-[acyl-carrier protein] | cytosol | 1.1.1.100 | - | -
3-hydroxyacyl-[acyl-carrier-protein] dehydratase (n-C12:1) | (R)-3-hydroxy-cis-dodec-5-enoyl-[acyl-carrier protein] => Trans-3-cis-5-dodecenoyl-[acyl-carrier protein] + H2O | cytosol | 4.2.1.61 | - | -
Enoyl-[acyl-carrier-protein] reductase (NADH) (n-C12:1) | H+ + NADH + Trans-3-cis-5-dodecenoyl-[acyl-carrier protein] => Cis-dodec-5-enoyl-[acyl-carrier protein] (n-C12:1) + NAD+ | cytosol | 1.3.1.9 | - | -
3-oxoacyl-[acyl-carrier-protein] reductase (n-C14:0) | 3-Oxotetradecanoyl-[acyl-carrier protein] + H+ + NADPH <=> (R)-3-Hydroxytetradecanoyl-[acyl-carrier protein] + NADP+ | cytosol | 1.1.1.100, 2.3.1.-, 2.3.1.85 | - | -
3-hydroxyacyl-[acyl-carrier-protein] dehydratase (n-C14:0) | (R)-3-Hydroxytetradecanoyl-[acyl-carrier protein] => Trans-Tetradec-2-enoyl-[acyl-carrier protein] + H2O | cytosol | 2.3.1.-, 2.3.1.85, 2.3.1.86 | - | -
3-oxoacyl-[acyl-carrier-protein] reductase (n-C14:1) | 3-oxo-cis-myristol-7-eoyl-[acyl-carrier protein] + H+ + NADPH => NADP+ + (R)-3-hydroxy-cis-myristol-7-eoyl-[acyl-carrier protein] | cytosol | 1.1.1.100 | - | -
3-hydroxyacyl-[acyl-carrier-protein] dehydratase (n-C14:1) | (R)-3-hydroxy-cis-myristol-7-eoyl-[acyl-carrier protein] => H2O + Trans-3-cis-7-myristoleoyl-[acyl-carrier protein] | cytosol | 4.2.1.61 | - | -
3-oxoacyl-[acyl-carrier-protein] reductase (n-C18:1) | 3-oxo-cis-vacc-11-enoyl-[acyl-carrier protein] + H+ + NADPH => NADP+ + (R)-3-hydroxy-cis-vacc-11-enoyl-[acyl-carrier protein] | cytosol | 1.1.1.100 | - | -
3-hydroxyacyl-[acyl-carrier-protein] dehydratase (n-C18:1) | (R)-3-hydroxy-cis-vacc-11-enoyl-[acyl-carrier protein] => H2O + Trans-3-cis-11-vacceoyl-[acyl-carrier protein] | cytosol | 4.2.1.61 | - | -
Enoyl-[acyl-carrier-protein] reductase (NADH) (n-C18:1) | H+ + NADH + Trans-3-cis-11-vacceoyl-[acyl-carrier protein] => Cis-octadec-11-enoyl-[acyl-carrier protein] (n-C18:1) + NAD+ | cytosol | 1.3.1.9 | - | -
Enoyl-[acyl-carrier-protein] reductase (NADPH) (n-C18:1) | H+ + NADPH + Trans-3-cis-11-vacceoyl-[acyl-carrier protein] => Cis-octadec-11-enoyl-[acyl-carrier protein] (n-C18:1) + NADP+ | cytosol | 1.3.1.10 | - | -
3-oxoacyl-[acyl-carrier-protein] reductase (n-C4:0) | Acetoacetyl-ACP + H+ + NADPH <=> NADP+ + (3R)-3-Hydroxyacyl-[acyl-carrier protein] | cytosol | 1.1.1.100 | - | -
3-hydroxyacyl-[acyl-carrier-protein] dehydratase (n-C4:0) | (3R)-3-Hydroxyacyl-[acyl-carrier protein] => H2O + But-2-enoyl-[acyl-carrier protein] | cytosol | 4.2.1.58 | - | -
Enoyl-[acyl-carrier-protein] reductase (NADH) (n-C4:0) | But-2-enoyl-[acyl-carrier protein] + H+ + NADH => Butyryl-ACP (n-C4:0ACP) + NAD+ | cytosol | 2.3.1.- | - | -
3-oxoacyl-[acyl-carrier-protein] reductase (n-C6:0) | 3-Oxohexanoyl-[acyl-carrier protein] + H+ + NADPH <=> NADP+ + (R)-3-Hydroxyhexanoyl-[acyl-carrier protein] | cytosol | 1.1.1.100, 2.3.1.-, 2.3.1.85 | - | -
3-oxoacyl-[acyl-carrier-protein] synthase (n-C16:0) | H+ + Malonyl-[acyl-carrier protein] + Myristoyl-ACP (n-C14:0ACP) => CO2 + ACP + 3-Oxohexadecanoyl-[acyl-carrier protein] | cytosol | 2.3.1.86 | - | -
3-oxoacyl-[acyl-carrier-protein] reductase (n-C16:0) | 3-Oxohexadecanoyl-[acyl-carrier protein] + H+ + NADPH <=> R-3-hydroxypalmitoyl-[acyl-carrier protein] + NADP+ | cytosol | 1.1.1.100, 2.3.1.-, 2.3.1.85 | - | -
3-hydroxyacyl-[acyl-carrier-protein] dehydratase (n-C16:0) | R-3-hydroxypalmitoyl-[acyl-carrier protein] => H2O + Trans-Hexadec-2-enoyl-[acyl-carrier protein] | cytosol | 2.3.1.-, 2.3.1.85, 2.3.1.86 | - | -
Enoyl-[acyl-carrier-protein] reductase (NADPH) (n-C16:0) | H+ + NADPH + Trans-Hexadec-2-enoyl-[acyl-carrier protein] => NADP+ + Palmitoyl-ACP (n-C16:0ACP) | cytosol | 1.3.1.10 | - | -
3-oxoacyl-[acyl-carrier-protein] synthase (n-C18:0) | H+ + Malonyl-[acyl-carrier protein] + Palmitoyl-ACP (n-C16:0ACP) => CO2 + 3-Oxooctadecanoyl-[acyl-carrier protein] + ACP | cytosol | 2.3.1.41 | - | -
3-oxoacyl-[acyl-carrier-protein] reductase (n-C18:0) | 3-Oxooctadecanoyl-[acyl-carrier protein] + H+ + NADPH <=> (R)-3-Hydroxyoctadecanoyl-[acyl-carrier protein] + NADP+ | cytosol | 1.1.1.100 | - | -
3-hydroxyacyl-[acyl-carrier-protein] dehydratase (n-C18:0) | (R)-3-Hydroxyoctadecanoyl-[acyl-carrier protein] => Trans-octadec-2-enoyl-[acyl-carrier protein] + H2O | cytosol | 2.3.1.-, 4.2.1.-, 4.2.1.61 | - | -
Enoyl-[acyl-carrier-protein] reductase (NADH) (n-C18:0) | H+ + NADH + Trans-octadec-2-enoyl-[acyl-carrier protein] => NAD+ + Octadecanoyl-ACP (n-C18:0ACP) | cytosol | 1.3.1.9 | - | -
Enoyl-[acyl-carrier-protein] reductase (NADPH) (n-C18:0) | H+ + NADPH + Trans-octadec-2-enoyl-[acyl-carrier protein] => NADP+ + Octadecanoyl-ACP (n-C18:0ACP) | cytosol | 1.3.1.10 | - | -
D-alanine-D-alanine ligase (reversible) | 2 ala-D + ATP C10H12N5O13P3 <=> ADP C10H12N5O10P2 + H+ + D-Alanyl-D-alanine + Phosphate | cytosol | 6.3.2.4 | - | -
UDP-N-acetylmuramoyl-L-alanyl-D-glutamyl-meso-2,6-diaminopimeloyl-D-alanyl-D-alanine synthetase | D-Alanyl-D-alanine + ATP C10H12N5O13P3 + UDP-N-acetylmuramoyl-L-alanyl-D-gamma-glutamyl-meso-2,6-diaminopimelate => ADP C10H12N5O10P2 + H+ + Phosphate + UDP-N-acetylmuramoyl-L-alanyl-D-glutamyl-meso-2,6-diaminopimeloyl-D-alanyl-D-alanine | cytosol | 6.3.2.10 | - | -
Phospho-N-acetylmuramoyl-pentapeptide-transferase (meso-2,6-diaminopimelate) | Undecaprenyl phosphate + UDP-N-acetylmuramoyl-L-alanyl-D-glutamyl-meso-2,6-diaminopimeloyl-D-alanyl-D-alanine => Undecaprenyl-diphospho-N-acetylmuramoyl-L-alanyl-D-glutamyl-meso-2,6-diaminopimeloyl-D-alanyl-D-alanine + UMP C9H11N2O9P | cytosol | 2.7.8.13 | - | -
UDP-N-acetylglucosamine-N-acetylmuramyl-(pentapeptide)pyrophosphoryl-undecaprenol N-acetylglucosamine transferase | UDP-N-acetyl-D-glucosamine + Undecaprenyl-diphospho-N-acetylmuramoyl-L-alanyl-D-glutamyl-meso-2,6-diaminopimeloyl-D-alanyl-D-alanine => H+ + Undecaprenyl-diphospho-N-acetylmuramoyl-(N-acetylglucosamine)-L-ala-D-glu-meso-2,6-diaminopimeloyl-D-ala-D-ala + UDP C9H11N2O12P2 | cytosol | 2.4.1.227 | - | -
Enoyl-[acyl-carrier-protein] reductase (NADH) (n-C16:1) | H+ + NADH + Trans-3-cis-9-palmitoleoyl-[acyl-carrier protein] => Cis-hexadec-9-enoyl-[acyl-carrier protein] (n-C16:1) + NAD+ | cytosol | 1.3.1.9 | - | -
Enoyl-[acyl-carrier-protein] reductase (NADPH) (n-C16:1) | H+ + NADPH + Trans-3-cis-9-palmitoleoyl-[acyl-carrier protein] => NADP+ + Cis-hexadec-9-enoyl-[acyl-carrier protein] (n-C16:1) | cytosol | 1.3.1.10 | - | -
Enoyl-[acyl-carrier-protein] reductase (NADH) (n-C6:0) | H+ + NADH + Trans-Hex-2-enoyl-[acyl-carrier protein] => NAD+ + Hexanoyl-ACP (n-C6:0ACP) | cytosol | 2.3.1.- | - | -
3-oxoacyl-[acyl-carrier-protein] synthase (n-C8:0) | H+ + Hexanoyl-ACP (n-C6:0ACP) + Malonyl-[acyl-carrier protein] => CO2 + ACP + 3-Oxooctanoyl-[acyl-carrier protein] | cytosol | 2.3.1.86 | - | -
3-oxoacyl-[acyl-carrier-protein] reductase (n-C8:0) | 3-Oxooctanoyl-[acyl-carrier protein] + H+ + NADPH <=> NADP+ + (R)-3-Hydroxyoctanoyl-[acyl-carrier protein] | cytosol | 1.1.1.100, 2.3.1.-, 2.3.1.85 | - | -
3-hydroxyacyl-[acyl-carrier-protein] dehydratase (n-C8:0) | (R)-3-Hydroxyoctanoyl-[acyl-carrier protein] => H2O + Trans-Oct-2-enoyl-[acyl-carrier protein] | cytosol | 2.3.1.-, 2.3.1.85, 2.3.1.86 | - | -
Enoyl-[acyl-carrier-protein] reductase (NADPH) (n-C6:0) | H+ + NADPH + Trans-Hex-2-enoyl-[acyl-carrier protein] => NADP+ + Hexanoyl-ACP (n-C6:0ACP) | cytosol | 2.3.1.86 | - | -
Ethanolamine ammonia-lyase | Ethanolamine => Ammonium + Acetaldehyde | cytosol | 4.3.1.7 | - | -
Fatty-acyl-ACP hydrolase | H2O + Myristoyl-ACP (n-C14:0ACP) => H+ + Tetradecanoate (n-C14:0) + ACP | cytosol | 3.1.2.14 | - | -
Fatty-acid-CoA thioesterase (octadecanoate) | H2O + Stearoyl-CoA (n-C18:0CoA) => H+ + Octadecanoate (n-C18:0) + CoA | cytosol | 3.1.2.2 | - | -
Fatty-acid-CoA ligase (decanoate transport via vectoral Co-A coupling) | ATP C10H12N5O13P3 [cytosol] + CoA [cytosol] + Decanoate (n-C10:0) [periplasm] + H+ [periplasm] => H+ [cytosol] + Decanoyl-CoA (n-C10:0CoA) [cytosol] + Diphosphate [cytosol] + AMP C10H12N5O7P [cytosol] | several | - | - | -
Fatty-acid-CoA thioesterase (decanoate) | Decanoyl-CoA (n-C10:0CoA) + H2O => H+ + CoA + Decanoate (n-C10:0) | cytosol | 3.1.2.2 | - | -
Fatty-acid-CoA ligase (dodecanoate transport via vectoral Co-A coupling) | ATP C10H12N5O13P3 [cytosol] + CoA [cytosol] + Dodecanoate (n-C12:0) [periplasm] + H+ [periplasm] => H+ [cytosol] + Diphosphate [cytosol] + AMP C10H12N5O7P [cytosol] + Dodecanoyl-CoA (n-C12:0CoA) [cytosol] | several | - | - | -
Fatty-acid-CoA thioesterase (dodecanoate) | Dodecanoyl-CoA (n-C12:0CoA) + H2O => Dodecanoate (n-C12:0) + H+ + CoA | cytosol | 3.1.2.2 | - | -
Fatty-acid-CoA ligase (tetradecanoate transport via vectoral Co-A coupling) | ATP C10H12N5O13P3 [cytosol] + CoA [cytosol] + H+ [periplasm] + Tetradecanoate (n-C14:0) [periplasm] => H+ [cytosol] + Tetradecanoyl-CoA (n-C14:0CoA) [cytosol] + Diphosphate [cytosol] + AMP C10H12N5O7P [cytosol] | several | - | - | -
Fatty-acid-CoA ligase (tetradecenoate transport via vectoral Co-A coupling) | ATP C10H12N5O13P3 [cytosol] + CoA [cytosol] + H+ [periplasm] + Tetradecenoate (n-C14:1) [periplasm] => Tetradecenoyl-CoA (n-C14:1CoA) [cytosol] + H+ [cytosol] + Diphosphate [cytosol] + AMP C10H12N5O7P [cytosol] | several | - | - | -
Fatty-acid-CoA thioesterase (tetradecenoate) | H2O + Tetradecenoyl-CoA (n-C14:1CoA) => H+ + Tetradecenoate (n-C14:1) + CoA | cytosol | - | - | -
Fatty-acid-CoA ligase (hexadecanoate transport via vectoral Co-A coupling) | ATP C10H12N5O13P3 [cytosol] + CoA [cytosol] + H+ [periplasm] + Hexadecanoate (n-C16:0) [periplasm] => H+ [cytosol] + Palmitoyl-CoA (n-C16:0CoA) [cytosol] + Diphosphate [cytosol] + AMP C10H12N5O7P [cytosol] | several | - | - | -
Fatty-acid-CoA thioesterase (hexadecanoate) | H2O + Palmitoyl-CoA (n-C16:0CoA) => H+ + Hexadecanoate (n-C16:0) + CoA | cytosol | 3.1.2.2, 3.1.2.22 | - | -
Fatty-acid-CoA ligase (hexadecenoate transport via vectoral Co-A coupling) | ATP C10H12N5O13P3 [cytosol] + CoA [cytosol] + H+ [periplasm] + Hexadecenoate (n-C16:1) [periplasm] => H+ [cytosol] + Hexadecenoyl-CoA (n-C16:1CoA) [cytosol] + Diphosphate [cytosol] + AMP C10H12N5O7P [cytosol] | several | - | - | -
Fatty-acid-CoA thioesterase (hexadecenoate) | H2O + Hexadecenoyl-CoA (n-C16:1CoA) => H+ + Hexadecenoate (n-C16:1) + CoA | cytosol | - | - | -
Fatty-acid-CoA ligase (octadecenoate transport via vectoral Co-A coupling) | ATP C10H12N5O13P3 [cytosol] + CoA [cytosol] + H+ [periplasm] + Octadecenoate (n-C18:1) [periplasm] => H+ [cytosol] + Octadecenoyl-CoA (n-C18:1CoA) [cytosol] + Diphosphate [cytosol] + AMP C10H12N5O7P [cytosol] | several | - | - | -
Fatty-acid-CoA thioesterase (octadecenoate) | H2O + Octadecenoyl-CoA (n-C18:1CoA) => H+ + Octadecenoate (n-C18:1) + CoA | cytosol | - | - | -
Fatty-acid-CoA ligase (hexanoate transport via vectoral Co-A coupling) | ATP C10H12N5O13P3 [cytosol] + CoA [cytosol] + H+ [periplasm] + Hexanoate (n-C6:0) [periplasm] => H+ [cytosol] + Hexanoyl-CoA (n-C6:0CoA) [cytosol] + Diphosphate [cytosol] + AMP C10H12N5O7P [cytosol] | several | - | - | -
Fatty-acid-CoA thioesterase (hexanoate) | H2O + Hexanoyl-CoA (n-C6:0CoA) => Hexanoate (n-C6:0) + H+ + CoA | cytosol | - | - | -
Fatty-acid-CoA ligase (octanoate transport via vectoral Co-A coupling) | ATP C10H12N5O13P3 [cytosol] + CoA [cytosol] + H+ [periplasm] + Octanoate (n-C8:0) [periplasm] => Octanoyl-CoA (n-C8:0CoA) [cytosol] + H+ [cytosol] + Diphosphate [cytosol] + AMP C10H12N5O7P [cytosol] | several | - | - | -
Glucosamine-1-phosphate N-acetyltransferase | Acetyl-CoA + D-Glucosamine 1-phosphate => H+ + N-Acetyl-D-glucosamine 1-phosphate + CoA | cytosol | 2.3.1.157, 2.3.1.4 | - | -
UDP-N-acetylglucosamine diphosphorylase | N-Acetyl-D-glucosamine 1-phosphate + H+ + UTP C9H11N2O15P3 => UDP-N-acetyl-D-glucosamine + Diphosphate | cytosol | 2.7.7.23 | - | -
UDP-N-acetylglucosamine:undecaprenylphosphate N-acetylglucosamine -1-phosphate transferase | UDP-N-acetyl-D-glucosamine + Undecaprenyl phosphate => Undecaprenyl diphospho N-acetyl-glucosamine + UMP C9H11N2O9P | cytosol | - | - | -
UDP-N-acetyl-D-mannosaminuronic acid transferase | UDP-N-acetyl-D-mannosaminouronate + Undecaprenyl diphospho N-acetyl-glucosamine => H+ + Undecaprenyl-diphospho-N-acetylglucosamine-N-acetylmannosaminuronate + UDP C9H11N2O12P2 | cytosol | 2.4.1.180 | - | -
DTDP-N-4-acetamido-4,6-dideoxy-D-galactose transferase | DTDP-4-acetamido-4,6-dideoxy-D-galactose + Undecaprenyl-diphospho-N-acetylglucosamine-N-acetylmannosaminuronate => H+ + DTDP C10H13N2O11P2 + Undecaprenyl-diphospho N-acetylglucosamine-N-acetylmannosaminuronate-N-acetamido-4,6-dideoxy-D-galactose | cytosol | 2.4.1.325 | - | -
UDP-N-acetylglucosamine 1-carboxyvinyltransferase | Phosphoenolpyruvate + UDP-N-acetyl-D-glucosamine => UDP-N-acetyl-3-O-(1-carboxyvinyl)-D-glucosamine + Phosphate | cytosol | 2.5.1.7 | - | -
UDP-N-acetylenolpyruvoylglucosamine reductase | H+ + NADPH + UDP-N-acetyl-3-O-(1-carboxyvinyl)-D-glucosamine => NADP+ + UDP-N-acetylmuramate | cytosol | 1.3.1.98 | - | -
UDP-N-acetylmuramoyl-L-alanine synthetase | ala-L + ATP C10H12N5O13P3 + UDP-N-acetylmuramate => ADP C10H12N5O10P2 + H+ + Phosphate + UDP-N-acetylmuramoyl-L-alanine | cytosol | 6.3.2.8 | - | -
UDP-N-acetylmuramoyl-L-alanyl-D-glutamate synthetase | ATP C10H12N5O13P3 + glu-D + UDP-N-acetylmuramoyl-L-alanine => UDP-N-acetylmuramoyl-L-alanyl-D-glutamate + ADP C10H12N5O10P2 + H+ + Phosphate | cytosol | 6.3.2.9 | - | -
UDP-N-acetylmuramoyl-L-alanyl-D-glutamyl-meso-2,6-diaminopimelate synthetase | Meso-2,6-Diaminoheptanedioate + ATP C10H12N5O13P3 + UDP-N-acetylmuramoyl-L-alanyl-D-glutamate => ADP C10H12N5O10P2 + H+ + UDP-N-acetylmuramoyl-L-alanyl-D-gamma-glutamyl-meso-2,6-diaminopimelate + Phosphate | cytosol | 6.3.2.13 | - | -
UTP-glucose-1-phosphate uridylyltransferase (irreversible) | D-Glucose 1-phosphate + H+ + UTP C9H11N2O15P3 => UDPglucose + Diphosphate | cytosol | 2.7.7.64, 2.7.7.9 | - | -
GDP-mannose mannosyl hydrolase | GDP-D-mannose + H2O => H+ + D-Mannose + GDP C10H12N5O11P2 | cytosol | - | - | -
GDP-mannose phyrophosphatase | GDP-D-mannose + H2O => D-Mannose 1-phosphate + 2 H+ + GMP C10H12N5O8P | cytosol | 3.6.1.-, 3.6.1.21 | - | -
Glutamine-fructose-6-phosphate transaminase | D-Fructose 6-phosphate + gln-L => glu-L + D-Glucosamine 6-phosphate | cytosol | 2.6.1.16 | - | -
Phosphoglucosamine mutase | D-Glucosamine 1-phosphate <=> D-Glucosamine 6-phosphate | cytosol | 5.4.2.10 | - | -
GDP-D-mannose dehydratase | GDP-D-mannose => GDP-4-dehydro-6-deoxy-D-mannose + H2O | cytosol | 4.2.1.47 | - | -
GDP-4-oxo-L-fucose reductase | GDP-4-oxo-L-fucose + H+ + NADPH => NADP+ + GDP-L-fucose | cytosol | 1.1.1.271 | - | -
DTDP-4-amino-4,6-dideoxy-D-glucose acetyltransferase | Acetyl-CoA + DTDP-4-amino-4,6-dideoxy-D-galactose => H+ + CoA + DTDP-4-acetamido-4,6-dideoxy-D-galactose | cytosol | 2.3.1.210 | - | -
DTDP-4-dehydrorhamnose 3,5-epimerase | DTDP-4-dehydro-6-deoxy-D-glucose => DTDP-4-dehydro-6-deoxy-L-mannose | cytosol | 5.1.3.13 | - | -
DTDP-4-dehydrorhamnose reductase | DTDP-4-dehydro-6-deoxy-L-mannose + H+ + NADPH => NADP+ + DTDP-L-rhamnose | cytosol | 1.1.1.133 | - | -
UDP-N-acetyl-D-mannosamine oxidoreductase | H2O + 2 NAD+ + UDP-N-acetyl-D-mannosamine => 3 H+ + UDP-N-acetyl-D-mannosaminouronate + 2 NADH | cytosol | 1.1.1.336 | - | -
Undecaprenyl-diphosphatase | H2O + Undecaprenyl diphosphate => H+ + Undecaprenyl phosphate + Phosphate | cytosol | - | - | -
Undecaprenyl-diphosphatase (periplasm) | H2O + Undecaprenyl diphosphate => Phosphate + Undecaprenyl phosphate + H+ | periplasm | - | - | -
UDPgalactopyranose mutase | UDPgalactose => UDP-D-galacto-1,4-furanose | cytosol | 5.4.99.9 | - | -

Subsystem: Cell Envelope Biosynthesis